# Thiamine metabolism - Chlamydia trachomatis L2b/Canada2
KEGG pathway ctln00730
Organism: Chlamydia trachomatis L2b/Canada2 (Prokaryotes > Bacteria > Chlamydiota > Chlamydia)
Projected from a reference pathway through KEGG orthologs, so not all of it need apply to this organism.
Class: Metabolism > Metabolism of cofactors and vitamins

Reactions
  Thiamin diphosphate => Thiamin triphosphate. Thiamin diphosphate + ADP <=> Thiamin triphosphate + AMP (R11319, EC 2.7.4.3). Catalysed by adenylate kinase: L2BCAN2_00130.
  D-Glyceraldehyde 3-phosphate + Pyruvate => 1-Deoxy-D-xylulose 5-phosphate. Pyruvate + D-Glyceraldehyde 3-phosphate <=> 1-Deoxy-D-xylulose 5-phosphate + CO2 (R05636, EC 2.2.1.7). Catalysed by 1-deoxy-D-xylulose-5-phosphate synthase: L2BCAN2_00342.
  [Enzyme]-cysteine + L-Cysteine => [Enzyme]-S-sulfanylcysteine. [Enzyme]-cysteine + L-Cysteine <=> [Enzyme]-S-sulfanylcysteine + L-Alanine (R07460, EC 2.8.1.7). Catalysed by cysteine desulfurase: L2BCAN2_00264, L2BCAN2_00762.
